Metabolic pathways - Dendroctonus ponderosae (mountain pine beetle) (part 8 of 9)
KEGG pathway dpa01100
Organism: Dendroctonus ponderosae (mountain pine beetle) (Eukaryotes > Animals > Insects > Coleoptera)
Projected from a reference pathway through KEGG orthologs, so not all of it need apply to this organism.

Further reactions:
- D-Galactose <=> Galactitol. D-Galactose + NADH + H+ <=> Galactitol + NAD+ (R01093, EC 1.1.1.21). Catalysed by aldehyde reductase: 109533290, 109540158.
- D-Galactose <=> Galactitol. D-Galactose + NADPH + H+ <=> Galactitol + NADP+ (R01095, EC 1.1.1.21). Catalysed by aldehyde reductase: 109533290, 109540158.
- 1-Alkyl-2-acylglycerol <=> 1-Alkyl-2-acylglycerophosphoethanolamine. CDP-ethanolamine + 1-Alkyl-2-acylglycerol <=> CMP + 1-Alkyl-2-acylglycerophosphoethanolamine (R06364, EC 2.7.8.1). Catalysed by ethanolaminephosphotransferase: 109544328; choline/ethanolamine phosphotransferase: bbc.
- sn-Glycerol 3-phosphate <=> Glycerone phosphate. sn-Glycerol 3-phosphate + NAD+ <=> Glycerone phosphate + NADH + H+ (R00842, EC 1.1.1.8). Catalysed by glycerol-3-phosphate dehydrogenase (NAD+): Gpdh1 (109541497).
- sn-Glycerol 3-phosphate <=> Glycerol. ATP + Glycerol <=> ADP + sn-Glycerol 3-phosphate (R00847, EC 2.7.1.30). Catalysed by glycerol kinase: 109534528, Gk1 (109538101), 109541936, 125505499.
- sn-Glycerol 3-phosphate <=> Glycerone phosphate. sn-Glycerol 3-phosphate + FAD <=> Glycerone phosphate + FADH2 (R00848, EC 1.1.5.3). Catalysed by glycerol-3-phosphate dehydrogenase: Gpo1 (109534745).
- Acylglycerone phosphate <=> O-Alkylglycerone phosphate. Acylglycerone phosphate + Long-chain alcohol <=> O-Alkylglycerone phosphate + Long-chain acid anion (R04311, EC 2.5.1.26). Catalysed by alkyldihydroxyacetonephosphate synthase: 109544565.
- 1-Alkyl-2-acetyl-sn-glycerol <=> 2-Acetyl-1-alkyl-sn-glycero-3-phosphocholine. CDP-choline + 1-Alkyl-2-acetyl-sn-glycerol <=> CMP + 2-Acetyl-1-alkyl-sn-glycero-3-phosphocholine (R04321, EC 2.7.8.2). Catalysed by choline/ethanolamine phosphotransferase: bbc.
- 2-Acetyl-1-alkyl-sn-glycero-3-phosphocholine <=> 1-Organyl-2-lyso-sn-glycero-3-phosphocholine. Acetyl-CoA + 1-Organyl-2-lyso-sn-glycero-3-phosphocholine <=> CoA + 2-Acetyl-1-alkyl-sn-glycero-3-phosphocholine (R03437, EC 2.3.1.67). Catalysed by lysophosphatidylcholine acyltransferase / lyso-PAF acetyltransferase: 109534524.
- 1-Organyl-2-lyso-sn-glycero-3-phosphocholine <=> 1-Radyl-2-acyl-sn-glycero-3-phosphocholine. Acyl-CoA + 1-Organyl-2-lyso-sn-glycero-3-phosphocholine <=> CoA + 1-Radyl-2-acyl-sn-glycero-3-phosphocholine (R03438, EC 2.3.1.23). Catalysed by lysophosphatidylcholine acyltransferase / lyso-PAF acetyltransferase: 109534524.
- 1-Organyl-2-lyso-sn-glycero-3-phosphocholine <=> 1-Radyl-2-acyl-sn-glycero-3-phosphocholine. 1-Radyl-2-acyl-sn-glycero-3-phosphocholine + H2O <=> 1-Organyl-2-lyso-sn-glycero-3-phosphocholine + Carboxylate (R07387, EC 3.1.1.4). Catalysed by secretory phospholipase A2: 109540042, 109544672, GIIIspla2; phospholipase B1, membrane-associated: 109535029; calcium-independent phospholipase A2: iPLA2-VIA.
- 2-Acetyl-1-alkyl-sn-glycero-3-phosphocholine <=> 1-Organyl-2-lyso-sn-glycero-3-phosphocholine. 2-Acetyl-1-alkyl-sn-glycero-3-phosphocholine + H2O <=> 1-Organyl-2-lyso-sn-glycero-3-phosphocholine + Acetate (R04452, EC 3.1.1.47). Catalysed by platelet-activating factor acetylhydrolase IB subunit alpha: Lis-1 (109542342); platelet-activating factor acetylhydrolase IB subunit beta/gamma: 109539047, 109540063.
- 1,2-Diacyl-sn-glycerol <=> Phosphatidate. ATP + 1,2-Diacyl-sn-glycerol <=> ADP + Phosphatidate (R02240, EC 2.7.1.107). Catalysed by diacylglycerol kinase (ATP): rdgA (109535832), Dgk (109536847), Dgkepsilon (109536944), 109537264, 109540712.
- N-Acetyl-D-glucosamine 6-phosphate <=> D-Glucosamine 6-phosphate. N-Acetyl-D-glucosamine 6-phosphate + H2O <=> D-Glucosamine 6-phosphate + Acetate (R02059, EC 3.5.1.25). Catalysed by N-acetylglucosamine-6-phosphate deacetylase: 109536434, 109542465.
- cis-4-Hydroxy-D-proline <=> 1-Pyrroline-4-hydroxy-2-carboxylate. cis-4-Hydroxy-D-proline + Oxygen <=> 1-Pyrroline-4-hydroxy-2-carboxylate + Hydrogen peroxide (R04221, EC 1.4.3.3). Catalysed by D-amino-acid oxidase: 109541460.
- 3-(Methylthio)propanoate <=> 1,2-Dihydroxy-5-(methylthio)pent-1-en-3-one. 1,2-Dihydroxy-5-(methylthio)pent-1-en-3-one + Oxygen <=> 3-(Methylthio)propanoate + Formate + CO (R07363, EC 1.13.11.53). Catalysed by 1,2-dihydroxy-3-keto-5-methylthiopentene dioxygenase: 109546397, 109546398.
- Phytic acid <=> 1-Diphosinositol pentakisphosphate. ATP + Phytic acid <=> ADP + 1-Diphosinositol pentakisphosphate (R05799, EC 2.7.4.24). Catalysed by inositol-hexakisphosphate/diphosphoinositol-pentakisphosphate 1-kinase: 109536229.
- 1-Diphosinositol pentakisphosphate <=> 1D-myo-Inositol 1,5-bis(diphosphate) 2,3,4,6-tetrakisphosphate. ATP + 1-Diphosinositol pentakisphosphate <=> ADP + 1D-myo-Inositol 1,5-bis(diphosphate) 2,3,4,6-tetrakisphosphate (R10548, EC 2.7.4.21). Catalysed by inositol-hexakisphosphate 5-kinase: Ip6k (109538747).
- Phytic acid <=> 5-PP-InsP5. ATP + Phytic acid <=> ADP + 5-PP-InsP5 (R09087, EC 2.7.4.21). Catalysed by inositol-hexakisphosphate 5-kinase: Ip6k.
- 5-PP-InsP5 <=> 1D-myo-Inositol 1,5-bis(diphosphate) 2,3,4,6-tetrakisphosphate. ATP + 5-PP-InsP5 <=> ADP + 1D-myo-Inositol 1,5-bis(diphosphate) 2,3,4,6-tetrakisphosphate (R08964, EC 2.7.4.24). Catalysed by inositol-hexakisphosphate/diphosphoinositol-pentakisphosphate 1-kinase: 109536229.
- 1-Acylglycerol <=> 1-Acyl-sn-glycerol 3-phosphate. ATP + 1-Acylglycerol <=> ADP + 1-Acyl-sn-glycerol 3-phosphate (R02757, EC 2.7.1.94). Catalysed by acylglycerol kinase: Mulk (109532809).
- 1-Acylglycerol <=> 1,2-Diacyl-sn-glycerol. Acyl-CoA + 1-Acylglycerol <=> CoA + 1,2-Diacyl-sn-glycerol (R03755, EC 2.3.1.22). Catalysed by 2-acylglycerol O-acyltransferase 2: 109543172.
- 1-Acylglycerol <=> 1,2-Diacyl-sn-glycerol. 2,3-Dehydroacyl-CoA + 1-Acylglycerol <=> CoA + 1,2-Diacyl-sn-glycerol (R03756, EC 2.3.1.22). Catalysed by 2-acylglycerol O-acyltransferase 2: 109543172.
- Globotriaosylceramide <=> Globoside. H2O + Globoside <=> N-Acetyl-D-galactosamine + Globotriaosylceramide (R05963, EC 3.2.1.52). Catalysed by hexosaminidase: 109534636, Hexo2, 109542573, 109542577, 109543022.
- Globoside <=> IV4-alpha-Gal-Gb4Cer. UDP-D-galactose + Globoside <=> UDP + IV4-alpha-Gal-Gb4Cer (R11376, EC 2.4.1.228). Catalysed by lactosylceramide 4-alpha-galactosyltransferase: 109537807, 109543422.
- NORint <=> NOR2 antigen. UDP-D-galactose + NORint <=> UDP + NOR2 antigen (R11377, EC 2.4.1.228). Catalysed by lactosylceramide 4-alpha-galactosyltransferase: 109537807, 109543422.
- GM3 <=> GM2. GM2 + H2O <=> GM3 + N-Acetyl-D-galactosamine (R06004, EC 3.2.1.52). Catalysed by hexosaminidase: 109534636, Hexo2, 109542573, 109542577, 109543022.
- Pectate <=> D-Galacturonate. Pectate + H2O <=> D-Galacturonate + Pectate (R01982, EC 3.2.1.15). Catalysed by polygalacturonase: 109535817, 109536082, 109538402, 109538475, 109539116, 109539462, 109540744, 109540745, 109540746, 109540749, 109543593, 109545345.
- Phosphatidylethanolamine <=> Phosphatidate. Phosphatidylethanolamine + H2O <=> Ethanolamine + Phosphatidate (R02051, EC 3.1.4.4). Catalysed by phospholipase D1/2: 109544965; phospholipase D3/4: 109543219.
- CDP-diacylglycerol <=> Phosphatidylglycerophosphate. CDP-diacylglycerol + sn-Glycerol 3-phosphate <=> CMP + Phosphatidylglycerophosphate (R01801, EC 2.7.8.5). Catalysed by CDP-diacylglycerol---glycerol-3-phosphate 3-phosphatidyltransferase: PGS1 (109541339).
- CDP-diacylglycerol + Phosphatidylglycerol <=> Cardiolipin. Phosphatidylglycerol + CDP-diacylglycerol <=> Cardiolipin + CMP (R02030, EC 2.7.8.41). Catalysed by cardiolipin synthase (CMP-forming): CLS (109545647).
- D-Glucose 6-phosphate <=> D-Glucose. ATP + D-Glucose <=> ADP + D-Glucose 6-phosphate (R00299, EC 2.7.1.1). Catalysed by hexokinase: 109537604, 109537615, 109537752.
- D-Glucose 6-phosphate <=> D-Fructose 6-phosphate (R00771, EC 5.3.1.9). Catalysed by glucose-6-phosphate isomerase: 109544150, 125502369.
- D-Glucose 6-phosphate <=> 1D-myo-Inositol 3-phosphate (R07324, EC 5.5.1.4). Catalysed by myo-inositol-1-phosphate synthase: 109545333.
- D-Ornithine <=> 5-Amino-2-oxopentanoic acid. D-Ornithine + H2O + Oxygen <=> 5-Amino-2-oxopentanoic acid + Ammonia + Hydrogen peroxide (R02457, EC 1.4.3.3). Catalysed by D-amino-acid oxidase: 109541460.
- Lactosylceramide sulfate <=> Gangliotriaosylceramide-II3 sulfate. Gangliotriaosylceramide-II3 sulfate + H2O <=> Lactosylceramide sulfate + N-Acetyl-D-galactosamine (R12963, EC 3.2.1.52). Catalysed by hexosaminidase: 109534636, Hexo2, 109542573, 109542577, 109543022.
- Glutathione <=> Cys-Gly. Glutathione + H2O <=> Cys-Gly + L-Glutamate (R00494, EC 3.4.19.13). Catalysed by gamma-glutamyltranspeptidase / glutathione hydrolase / leukotriene-C4 hydrolase: 109538332, 109538958.
- Cys-Gly <=> Glycine + L-Cysteine. Cys-Gly + H2O <=> L-Cysteine + Glycine (R00899, EC 3.4.11.1, 3.4.11.2). Catalysed by leucyl aminopeptidase: 109535187; aminopeptidase N: 109534647, 109539711, 109539712, 109539724, 109539725, 109539755, superdeath (109542865), 109543092; cytosol aminopeptidase: 109543112, 109543374.
- Glutathione <=> (5-L-Glutamyl)-L-amino acid. Glutathione + L-Amino acid <=> Cys-Gly + (5-L-Glutamyl)-L-amino acid (R01262, EC 2.3.2.2). Catalysed by gamma-glutamyltranspeptidase / glutathione hydrolase / leukotriene-C4 hydrolase: 109538332, 109538958.
- (5-L-Glutamyl)-L-amino acid <=> 5-Oxoproline. (5-L-Glutamyl)-L-amino acid <=> 5-Oxoproline + L-Amino acid (R03749, EC 4.3.2.9). Catalysed by gamma-glutamylcyclotransferase: 109535153.
- Glutathione <=> R-S-Glutathione. RX + Glutathione <=> Halide + R-S-Glutathione (R03522, EC 2.5.1.18). Catalysed by glutathione S-transferase: 109533063, 109533064, 109533072, 109533074, 109533644, 109534025, 109534346, 109534463, 109534512, 109534514, 109534515, 109534537, GstT3 (109536401), 109540455, 109540539, 109541879, 109542472, 109543966, 109544979, 125504292; prostaglandin-H2 D-isomerase / glutathione transferase: 109533645, 109538099, 109539292, 109543303.
- R-S-Glutathione <=> R-S-Cysteinylglycine. R-S-Glutathione + H2O <=> R-S-Cysteinylglycine + L-Glutamate (R03916, EC 2.3.2.2). Catalysed by gamma-glutamyltranspeptidase / glutathione hydrolase / leukotriene-C4 hydrolase: 109538332, 109538958.
- R-S-Cysteinylglycine <=> S-Substituted L-cysteine. R-S-Cysteinylglycine + H2O <=> S-Substituted L-cysteine + Glycine (R04951, EC 3.4.11.1, 3.4.11.2). Catalysed by leucyl aminopeptidase: 109535187; aminopeptidase N: 109534647, 109539711, 109539712, 109539724, 109539725, 109539755, superdeath, 109543092; cytosol aminopeptidase: 109543112, 109543374.
- Glutathione <=> 5-Oxoproline + Cys-Gly. Glutathione <=> Cys-Gly + 5-Oxoproline (R11861, EC 4.3.2.7). Catalysed by glutathione-specific gamma-glutamylcyclotransferase: 109533743, 109541012.
- Glutathione disulfide <=> Glutathione. Lipid hydroperoxide + 2 Glutathione <=> Lipid + Glutathione disulfide + 2 H2O (R03167, EC 1.11.1.12). Catalysed by phospholipid-hydroperoxide glutathione peroxidase: 109546481.
- Glutathione disulfide <=> Glutathione. 2 Glutathione + ROOH <=> Glutathione disulfide + H2O + ROH (R12578, EC 1.11.1.27). Catalysed by peroxiredoxin 6: 109540610.
- Lc4Cer <=> IV2Fuc-Lc4Cer. GDP-L-fucose + Lc4Cer <=> GDP + IV2Fuc-Lc4Cer (R06156, EC 2.4.1.69). Catalysed by galactoside 2-L-fucosyltransferase 1/2: 109540163, 109540165, 109542888, 109542896.
- (Gal)3 (Glc)1 (GlcNAc)1 (Cer)1 <=> Type IB glycolipid. GDP-L-fucose + G00038 <=> GDP + Type IB glycolipid (R06170, EC 2.4.1.69). Catalysed by galactoside 2-L-fucosyltransferase 1/2: 109540163, 109540165, 109542888, 109542896.
- IV3Gala-nLc4-Cer <=> Type II B antigen. GDP-L-fucose + IV3Gala-nLc4-Cer <=> GDP + Type II B antigen (R06027, EC 2.4.1.-). Catalysed by galactoside 2-L-fucosyltransferase 1/2: 109540163, 109540165, 109542888, 109542896.
- Paragloboside <=> IV2Fuc-nLc4Cer. GDP-L-fucose + Paragloboside <=> GDP + IV2Fuc-nLc4Cer (R06024, EC 2.4.1.69). Catalysed by galactoside 2-L-fucosyltransferase 1/2: 109540163, 109540165, 109542888, 109542896.
- Paragloboside <=> IV4Gala-nLc4-Cer. UDP-D-galactose + Paragloboside <=> UDP + IV4Gala-nLc4-Cer (R11375, EC 2.4.1.228). Catalysed by lactosylceramide 4-alpha-galactosyltransferase: 109537807, 109543422.
- Dolichyl diphosphate <=> Dolichyl phosphate. Dolichyl diphosphate + H2O <=> Dolichyl phosphate + Orthophosphate (R01004, EC 3.6.1.43). Catalysed by dolichyldiphosphatase: 109537344, 125505523.
- Peptide <=> L-Proline. Peptide + H2O <=> L-Proline + Peptide (R00135, EC 3.4.11.5). Catalysed by cytosol aminopeptidase: 109543112, 109543374.
- Pyridoxal <=> Pyridoxal phosphate. Pyridoxal phosphate + H2O <=> Pyridoxal + Orthophosphate (R00173, EC 3.1.3.74). Catalysed by pyridoxal phosphate phosphatase PHOSPHO2: 109534241.
- L-Asparagine <=> L-Aspartate. L-Asparagine + H2O <=> L-Aspartate + Ammonia (R00485, EC 3.5.1.1). Catalysed by L-asparaginase / beta-aspartyl-peptidase: 109536620.
- L-Asparagine <=> L-Aspartate. ATP + L-Aspartate + L-Glutamine + H2O <=> AMP + Diphosphate + L-Asparagine + L-Glutamate (R00578, EC 6.3.5.4). Catalysed by asparagine synthase (glutamine-hydrolysing): 109538676.
- IDP <=> IMP. IDP + H2O <=> IMP + Orthophosphate (R00961, EC 3.6.1.6). Catalysed by ectonucleoside triphosphate diphosphohydrolase 5/6: 109547015; soluble calcium-activated nucleotidase 1: 109538940.
- ITP <=> IMP. ITP + H2O <=> IMP + Diphosphate (R00720, EC 3.6.1.66). Catalysed by XTP/dITP diphosphohydrolase: 109539837.
- ITP <=> IDP. ATP + IDP <=> ADP + ITP (R00722, EC 2.7.4.6). Catalysed by nucleoside-diphosphate kinase: awd, 109545316.
- Ethanol <=> Acetaldehyde. Ethanol + NADP+ <=> Acetaldehyde + NADPH + H+ (R00746, EC 1.1.1.2). Catalysed by alcohol dehydrogenase (NADP+): 109538143, 109544196, 109545183, 109545700.
- Ethanol <=> Acetaldehyde. Ethanol + NAD+ <=> Acetaldehyde + NADH + H+ (R00754, EC 1.1.1.1). Catalysed by S-(hydroxymethyl)glutathione dehydrogenase / alcohol dehydrogenase: Fdh.
- D-Sorbitol <=> D-Fructose. D-Sorbitol + NAD+ <=> D-Fructose + NADH + H+ (R00875, EC 1.1.1.14). Catalysed by L-iditol 2-dehydrogenase: 109534586.
- P1,P4-Bis(5'-uridyl) tetraphosphate <=> UTP. P1,P4-Bis(5'-uridyl) tetraphosphate + H2O <=> UTP + UMP (R00969, EC 3.6.1.17). Catalysed by bis(5'-nucleosidyl)-tetraphosphatase: 109538612.
- Dolichyl phosphate D-mannose <=> GDP-mannose + Dolichyl phosphate. GDP-mannose + Dolichyl phosphate <=> GDP + Dolichyl phosphate D-mannose (R01009, EC 2.4.1.83). Catalysed by dolichol-phosphate mannosyltransferase: Dpm1 (109533014); dolichol-phosphate mannosyltransferase subunit 3: Dpm3 (109537056).
- D-Ribose <=> D-Ribose 5-phosphate. ATP + D-Ribose <=> ADP + D-Ribose 5-phosphate (R01051, EC 2.7.1.15). Catalysed by ribokinase: 109544527.
- ADP-ribose <=> D-Ribose 5-phosphate. ADP-ribose + H2O <=> AMP + D-Ribose 5-phosphate (R01054, EC 3.6.1.13). Catalysed by ADP-ribose diphosphatase: 109544452.
- Histamine <=> L-Histidine. L-Histidine <=> Histamine + CO2 (R01167, EC 4.1.1.22). Catalysed by histidine decarboxylase: 109536318.
- P1,P4-Bis(5'-guanosyl) tetraphosphate <=> GTP. P1,P4-Bis(5'-guanosyl) tetraphosphate + H2O <=> GTP + GMP (R01232, EC 3.6.1.17). Catalysed by bis(5'-nucleosidyl)-tetraphosphatase: 109538612.
- 2-Oxosuccinamate <=> Oxaloacetate. 2-Oxosuccinamate + H2O <=> Oxaloacetate + Ammonia (R00348, EC 3.5.1.3). Catalysed by omega-amidase: 109544985.
- Acyl-[acyl-carrier protein] <=> trans-2,3-Dehydroacyl-[acyl-carrier protein]. Acyl-[acyl-carrier protein] + NADP+ <=> trans-2,3-Dehydroacyl-[acyl-carrier protein] + NADPH + H+ (R01404, EC 1.3.1.-). Catalysed by fatty acid synthase, animal type: FASN1, 109542929, 109542979, 109544836; mitochondrial enoyl-[acyl-carrier protein] reductase / trans-2-enoyl-CoA reductase: 109544671.
- D-Xylose <=> D-Xylonolactone. D-Xylose + NADP+ <=> D-Xylonolactone + NADPH + H+ (R01430, EC 1.1.1.179). Catalysed by dihydrodiol dehydrogenase / D-xylose 1-dehydrogenase (NADP): 109533561, 109534808.
- D-Xylose <=> Xylitol. Xylitol + NADP+ <=> D-Xylose + NADPH + H+ (R01431, EC 1.1.1.21). Catalysed by aldehyde reductase: 109533290, 109540158.
- Cob(I)alamin <=> Cobamide coenzyme. ATP + Cob(I)alamin <=> Triphosphate + Cobamide coenzyme (R01492, EC 2.5.1.17). Catalysed by cob(I)alamin adenosyltransferase: 109543555.
- Deoxycytidine <=> dCMP. dCMP + H2O <=> Deoxycytidine + Orthophosphate (R01664, EC 3.1.3.5, 3.1.3.89). Catalysed by 5'-nucleotidase: 109534147, Nt5b; 5'-deoxynucleotidase: 109536317; 5'-nucleotidase: 109546314.
- Deoxycytidine <=> dCMP. ATP + Deoxycytidine <=> ADP + dCMP (R01666, EC 2.7.1.145). Catalysed by deoxynucleoside kinase: 109542197, 109546462.
- Pyridoxal <=> Pyridoxamine. Pyridoxamine + H2O + Oxygen <=> Pyridoxal + Ammonia + Hydrogen peroxide (R01710, EC 1.4.3.5). Catalysed by pyridoxamine 5'-phosphate oxidase: 109535151.
- Pyridoxal <=> Pyridoxine. Pyridoxine + Oxygen <=> Pyridoxal + Hydrogen peroxide (R01711, EC 1.4.3.5). Catalysed by pyridoxamine 5'-phosphate oxidase: 109535151.
- (R)-S-Lactoylglutathione <=> (R)-Lactate. (R)-S-Lactoylglutathione + H2O <=> Glutathione + (R)-Lactate (R01736, EC 3.1.2.6). Catalysed by hydroxyacylglutathione hydrolase: 109541356.
- D-Sorbitol <=> alpha-D-Glucose. D-Sorbitol + NADP+ <=> alpha-D-Glucose + NADPH + H+ (R01787, EC 1.1.1.21). Catalysed by aldehyde reductase: 109533290, 109540158.
- Sedoheptulose <=> Sedoheptulose 7-phosphate. ATP + Sedoheptulose <=> ADP + Sedoheptulose 7-phosphate (R01844, EC 2.7.1.14). Catalysed by sedoheptulokinase: 109533621.
- D-Glucosamine <=> D-Glucosamine 6-phosphate. ATP + D-Glucosamine <=> ADP + D-Glucosamine 6-phosphate (R01961, EC 2.7.1.1). Catalysed by hexokinase: 109537604, 109537615, 109537752.
- Imidazole-4-acetaldehyde <=> Imidazole-4-acetate. Imidazole-4-acetaldehyde + NAD+ + H2O <=> Imidazole-4-acetate + NADH + H+ (R04065, EC 1.2.1.3). Catalysed by aldehyde dehydrogenase (NAD+): 109538341, 109543090, 109544599, 125504277; aldehyde dehydrogenase family 7 member A1: Aldh7A1.
- Methylimidazole acetaldehyde <=> Methylimidazoleacetic acid. Methylimidazole acetaldehyde + NAD+ + H2O <=> Methylimidazoleacetic acid + NADH + H+ (R04996, EC 1.2.1.5). Catalysed by aldehyde dehydrogenase (NAD(P)+): 109536810, 109544487.
- 5alpha-Pregnane-3,20-dione <=> Progesterone. 5alpha-Pregnane-3,20-dione + NADP+ <=> Progesterone + NADPH + H+ (R02208, EC 1.3.1.22). Catalysed by 3-oxo-5-alpha-steroid 4-dehydrogenase 3 / polyprenol reductase: 109535507.
- Arachidonate <=> Phosphatidylcholine. Phosphatidylcholine + H2O <=> 1-Acyl-sn-glycero-3-phosphocholine + Arachidonate (R01317, EC 3.1.1.4). Catalysed by secretory phospholipase A2: 109540042, 109544672, GIIIspla2; phospholipase B1, membrane-associated: 109535029; calcium-independent phospholipase A2: iPLA2-VIA.
- Prostaglandin D2 <=> Prostaglandin H2. Prostaglandin H2 <=> Prostaglandin D2 (R02266, EC 5.3.99.2). Catalysed by prostaglandin-H2 D-isomerase / glutathione transferase: 109533645, 109538099, 109539292, 109543303.
- Nicotinamide-beta-riboside <=> Nicotinamide. Nicotinamide-beta-riboside + Orthophosphate <=> Nicotinamide + alpha-D-Ribose 1-phosphate (R02294, EC 2.4.2.1). Catalysed by purine-nucleoside phosphorylase: 109540090, 109543366.
- Nicotinamide-beta-riboside <=> Nicotinamide D-ribonucleotide. Nicotinamide D-ribonucleotide + H2O <=> Nicotinamide-beta-riboside + Orthophosphate (R02323, EC 3.1.3.5). Catalysed by 5'-nucleotidase: 109534147, Nt5b; 5'-nucleotidase: 109546314.
- Nicotinamide D-ribonucleotide <=> NAD+. ATP + Nicotinamide D-ribonucleotide <=> Diphosphate + NAD+ (R00137, EC 2.7.7.1, 2.7.7.18). Catalysed by nicotinamide mononucleotide adenylyltransferase: Nmnat.
- Nicotinamide-beta-riboside <=> Nicotinamide D-ribonucleotide. ATP + Nicotinamide-beta-riboside <=> ADP + Nicotinamide D-ribonucleotide (R02324, EC 2.7.1.22). Catalysed by nicotinamide/nicotinate riboside kinase: 109539901.
- Bilirubin <=> Bilirubin beta-diglucuronide. 2 UDP-glucuronate + Bilirubin <=> 2 UDP + Bilirubin beta-diglucuronide (R02389, EC 2.4.1.17). Catalysed by glucuronosyltransferase: 109534167, 109534420, 109534421, 109535443, 109536338, 109538474, 109544868, 109545142.
- Bilirubin <=> Biliverdin. Bilirubin + NAD+ <=> Biliverdin + NADH + H+ (R02391, EC 1.3.1.24). Catalysed by biliverdin reductase / flavin reductase: 109534878.
- Bilirubin <=> Biliverdin. Bilirubin + NADP+ <=> Biliverdin + NADPH + H+ (R02393, EC 1.3.1.24). Catalysed by biliverdin reductase / flavin reductase: 109534878.
- Cysteamine <=> Hypotaurine. Cysteamine + Oxygen <=> Hypotaurine (R02467, EC 1.13.11.19). Catalysed by cysteamine dioxygenase: 109542797.
- Deoxycytidine <=> Deoxyuridine. Deoxycytidine + H2O <=> Deoxyuridine + Ammonia (R02485, EC 3.5.4.5). Catalysed by cytidine deaminase: 109537828.
- Deoxyuridine <=> dUMP. ATP + Deoxyuridine <=> ADP + dUMP (R02099, EC 2.7.1.145). Catalysed by deoxynucleoside kinase: 109542197, 109546462.
- Deoxyuridine <=> dUMP. dUMP + H2O <=> Deoxyuridine + Orthophosphate (R02102, EC 3.1.3.5, 3.1.3.89). Catalysed by 5'-nucleotidase: 109534147, Nt5b; 5'-deoxynucleotidase: 109536317; 5'-nucleotidase: 109546314.
- Deoxyuridine <=> Uracil. Deoxyuridine + Orthophosphate <=> Uracil + 2-Deoxy-D-ribose 1-phosphate (R02484, EC 2.4.2.3, 2.4.2.1). Catalysed by uridine phosphorylase: 109539743, 125502404; purine-nucleoside phosphorylase: 109540090, 109543366.
- Cinnamoyl-CoA <=> trans-Cinnamate. ATP + trans-Cinnamate + CoA <=> AMP + Diphosphate + Cinnamoyl-CoA (R02255, EC 6.2.1.12). Catalysed by 4-coumarate--CoA ligase: 109539027, 109539163, 109540545, 109541727, 109543957, 109544185.
- (R)-Lactaldehyde <=> Methylglyoxal. (R)-Lactaldehyde + NAD+ <=> Methylglyoxal + NADH + H+ (R02527, EC 1.1.1.79). Catalysed by glyoxylate/hydroxypyruvate reductase: 109536909, 109545267.
- Prostaglandin F2alpha <=> Prostaglandin E2. Prostaglandin F2alpha + NADP+ <=> Prostaglandin E2 + NADPH + H+ (R02581, EC 1.1.1.184, 1.1.1.189). Catalysed by carbonyl reductase 1: 109534143, 109543822.
- Prostaglandin E2 <=> Prostaglandin H2. Prostaglandin H2 <=> Prostaglandin E2 (R02265, EC 5.3.99.3). Catalysed by microsomal prostaglandin-E synthase 2: Su(P) (109541841); cytosolic prostaglandin-E synthase: 109537452.
- N-Trimethyl-2-aminoethylphosphonate <=> CMP-N-trimethyl-2-aminoethylphosphonate. CTP + N-Trimethyl-2-aminoethylphosphonate <=> Diphosphate + CMP-N-trimethyl-2-aminoethylphosphonate (R02590, EC 2.7.7.15). Catalysed by choline-phosphate cytidylyltransferase: 109542398.
- CMP-N-trimethyl-2-aminoethylphosphonate <=> Diacylglyceryl-N-trimethyl-2-aminoethylphosphonate. CMP-N-trimethyl-2-aminoethylphosphonate + 1,2-Diacyl-sn-glycerol <=> CMP + Diacylglyceryl-N-trimethyl-2-aminoethylphosphonate (R04922, EC 2.7.8.2). Catalysed by choline/ethanolamine phosphotransferase: bbc.
- beta-D-Fructose 2,6-bisphosphate <=> beta-D-Fructose 6-phosphate. beta-D-Fructose 2,6-bisphosphate + H2O <=> beta-D-Fructose 6-phosphate + Orthophosphate (R02731, EC 3.1.3.46). Catalysed by 6-phosphofructo-2-kinase / fructose-2,6-biphosphatase 3: 109536718.
- beta-D-Fructose 6-phosphate <=> alpha-D-Glucose 6-phosphate. alpha-D-Glucose 6-phosphate <=> beta-D-Fructose 6-phosphate (R02740, EC 5.3.1.9). Catalysed by glucose-6-phosphate isomerase: 109544150, 125502369.
- 2-Deoxy-D-ribose 1-phosphate <=> 2-Deoxy-D-ribose 5-phosphate (R02749, EC 5.4.2.7). Catalysed by phosphoglucomutase / phosphopentomutase: 109539625, 109544368.
- 2-Deoxy-D-ribose 5-phosphate <=> D-Glyceraldehyde 3-phosphate. 2-Deoxy-D-ribose 5-phosphate <=> D-Glyceraldehyde 3-phosphate + Acetaldehyde (R01066, EC 4.1.2.4). Catalysed by deoxyribose-phosphate aldolase: 109546713.
- 2-Deoxy-D-ribose 5-phosphate <=> Deoxyribose. 2-Deoxy-D-ribose 5-phosphate + ADP <=> Deoxyribose + ATP (R02750, EC 2.7.1.15). Catalysed by ribokinase: 109544527.
- P1,P4-Bis(5'-xanthosyl) tetraphosphate <=> XTP. P1,P4-Bis(5'-xanthosyl) tetraphosphate + H2O <=> XTP + Xanthosine 5'-phosphate (R02805, EC 3.6.1.17). Catalysed by bis(5'-nucleosidyl)-tetraphosphatase: 109538612.
- XTP <=> Xanthosine 5'-phosphate. XTP + H2O <=> Xanthosine 5'-phosphate + Diphosphate (R02720, EC 3.6.1.66). Catalysed by XTP/dITP diphosphohydrolase: 109539837.
- Pantetheine <=> Pantetheine 4'-phosphate. ATP + Pantetheine <=> ADP + Pantetheine 4'-phosphate (R02971, EC 2.7.1.33). Catalysed by type II pantothenate kinase: fbl, 109542561.
- Leukotriene B4 <=> Leukotriene A4. Leukotriene A4 + H2O <=> Leukotriene B4 (R03057, EC 3.3.2.6). Catalysed by leukotriene-A4 hydrolase: 109536402.
- 5(S)-HPETE <=> 5(S)-HETE. 2 Glutathione + 5(S)-HPETE <=> Glutathione disulfide + 5(S)-HETE + H2O (R07034, EC 1.11.1.12). Catalysed by phospholipid-hydroperoxide glutathione peroxidase: 109546481.
- 3-Mercaptolactate <=> Mercaptopyruvate. 3-Mercaptolactate + NAD+ <=> Mercaptopyruvate + NADH + H+ (R03104, EC 1.1.1.27). Catalysed by L-lactate dehydrogenase: 109533433, 109544880, 109544921.
- 4-Trimethylammoniobutanal <=> 4-Trimethylammoniobutanoate. 4-Trimethylammoniobutanal + NAD+ + H2O <=> 4-Trimethylammoniobutanoate + NADH + H+ (R03283, EC 1.2.1.3). Catalysed by aldehyde dehydrogenase (NAD+): 109538341, 109543090, 109544599, 125504277; aldehyde dehydrogenase family 7 member A1: Aldh7A1.
- Protein lysine <=> Procollagen 5-hydroxy-L-lysine. Protein lysine + 2-Oxoglutarate + Oxygen <=> Procollagen 5-hydroxy-L-lysine + Succinate + CO2 (R03376, EC 1.14.11.4). Catalysed by procollagen-lysine,2-oxoglutarate 5-dioxygenase, invertebrate: Plod (109537317).
- Procollagen 5-hydroxy-L-lysine <=> 5-(D-Galactosyloxy)-L-lysine-procollagen. UDP-alpha-D-galactose + Procollagen 5-hydroxy-L-lysine <=> UDP + 5-(D-Galactosyloxy)-L-lysine-procollagen (R03380, EC 2.4.1.50). Catalysed by collagen beta-1,O-galactosyltransferase: 109539394.
- L-Hydroxylysine <=> 5-Phosphooxy-L-lysine. GTP + L-Hydroxylysine <=> GDP + 5-Phosphooxy-L-lysine (R03378, EC 2.7.1.81). Catalysed by hydroxylysine kinase: 109540663.
- 1-(1-Alkenyl)-sn-glycero-3-phosphoethanolamine <=> sn-Glycero-3-phosphoethanolamine. 1-(1-Alkenyl)-sn-glycero-3-phosphoethanolamine + H2O <=> Aldehyde + sn-Glycero-3-phosphoethanolamine (R03415, EC 3.3.2.2). Catalysed by alkenylglycerophosphocholine hydrolase: 109538484.
- 1D-myo-Inositol 3,4,5,6-tetrakisphosphate <=> 1D-myo-Inositol 1,3,4,5,6-pentakisphosphate. ATP + 1D-myo-Inositol 3,4,5,6-tetrakisphosphate <=> ADP + 1D-myo-Inositol 1,3,4,5,6-pentakisphosphate (R03479, EC 2.7.1.134). Catalysed by inositol-1,3,4-trisphosphate 5/6-kinase / inositol-tetrakisphosphate 1-kinase: 109544935.
- Phylloquinone <=> Vitamin K1 epoxide. Phylloquinone + Oxidized dithiothreitol + H2O <=> Vitamin K1 epoxide + Dithiothreitol (R03511, EC 1.17.4.4). Catalysed by vitamin-K-epoxide reductase (warfarin-sensitive): Vkor (109544649).
- 2-Hydroxyglutarate <=> 2-Oxoglutarate. 2-Hydroxyglutarate + FAD <=> 2-Oxoglutarate + FADH2 (R03534, EC 1.1.99.2). Catalysed by 2-hydroxyglutarate dehydrogenase: 109532975, 109532977.
- Carbamate <=> Carbamoyl phosphate. ATP + Carbamate <=> ADP + Carbamoyl phosphate (R01395, EC 6.3.5.5). Catalysed by carbamoyl-phosphate synthase / aspartate carbamoyltransferase / dihydroorotase: rudimentary.
- Hydrogen selenide <=> Selenophosphoric acid. ATP + Hydrogen selenide + H2O <=> AMP + Selenophosphoric acid + Orthophosphate (R03595, EC 2.7.9.3). Catalysed by selenide, water dikinase: Sps1 (109544163).
- Linoleate <=> Phosphatidylcholine. Phosphatidylcholine + H2O <=> 1-Acyl-sn-glycero-3-phosphocholine + Linoleate (R07064, EC 3.1.1.4). Catalysed by secretory phospholipase A2: 109540042, 109544672, GIIIspla2; phospholipase B1, membrane-associated: 109535029; calcium-independent phospholipase A2: iPLA2-VIA.
- Glutaminyl-tRNA <=> L-Glutamine. ATP + L-Glutamine + tRNA(Gln) <=> AMP + Diphosphate + Glutaminyl-tRNA (R03652, EC 6.1.1.18). Catalysed by glutaminyl-tRNA synthetase: 109538082.
- L-Dopachrome <=> 5,6-Dihydroxyindole-2-carboxylate (R03673, EC 5.3.3.12). Catalysed by dopachrome tautomerase: Y-f (109544651).
- 5,6-Dihydroxyindole <=> Indole-5,6-quinone. 2 5,6-Dihydroxyindole + Oxygen <=> 2 Indole-5,6-quinone + 2 H2O (R04884, EC 1.14.18.1). Catalysed by tyrosinase: 109533755.
- 2-Dehydro-3-deoxy-L-fuconate <=> L-Fuconate. L-Fuconate <=> 2-Dehydro-3-deoxy-L-fuconate + H2O (R03688, EC 4.2.1.68). Catalysed by L-fuconate dehydratase: 109539630.
- Linoleoyl-CoA <=> gamma-Linolenoyl-CoA. Linoleoyl-CoA + 2 Ferrocytochrome b5 + Oxygen + 2 H+ <=> gamma-Linolenoyl-CoA + 2 Ferricytochrome b5 + 2 H2O (R03814, EC 1.14.19.3). Catalysed by acyl-CoA 6-desaturase (Delta-6 desaturase): 109544444.
- Tryparedoxin <=> Tryparedoxin disulfide. 2'-Deoxyribonucleoside diphosphate + Tryparedoxin disulfide + H2O <=> Ribonucleoside diphosphate + Tryparedoxin (R08363, EC 1.17.4.1). Catalysed by ribonucleoside-diphosphate reductase subunit M1: RnrL; ribonucleoside-diphosphate reductase subunit M2: RnrS.
- Protein lysine <=> Protein N6-methyl-L-lysine. Protein lysine + S-Adenosyl-L-methionine <=> Protein N6-methyl-L-lysine + S-Adenosyl-L-homocysteine (R03875, EC 2.1.1.354, 2.1.1.355, 2.1.1.356, 2.1.1.357, 2.1.1.359, 2.1.1.360, 2.1.1.361, 2.1.1.367, 2.1.1.60). Catalysed by [histone H3]-lysine9 N-methyltransferase (ecotropic virus integration site 1 protein): 109536933; [histone H3]-lysine4 N-trimethyltransferase ASH1L: ash1 (109540203); [histone H3]-lysine4 N-trimethyltransferase MLL3: 109541490; [histone H3]-lysine4 N-trimethyltransferase MLL5: upSET (109539550); [histone H3]-lysine9 N-trimethyltransferase SUV39H: 109539726; [histone H3]-lysine9 N-trimethyltransferase EHMT: G9a (109541384); [histone H3]-lysine4 N-trimethyltransferase SETD1: Set1 (109536997); [histone H3]-lysine36 N-trimethyltransferase: 109538546; [histone H3]-lysine4/36 N-trimethyltransferase SMYD: 109543941; [histone H3]-lysine79 N-trimethyltransferase: 109540967, 109542323; [histone H4]-lysine20 N-methyltransferase SETD8: 109543766, 109543771; [histone H3]-lysine27 N-trimethyltransferase EZH2: E(z) (109536169); [histone H3]-lysine36 N-dimethyltransferase SETMAR: 109543945; calmodulin-lysine N-methyltransferase: 109539331.
